One subsystem of Path2Models BMID000000141542, a genome-scale metabolic model of Brucella suis (strain ATCC 23445 / NCTC 10510): 20 reactions and 33 genes.
The model assigns no subsystems; reactions are grouped by the KEGG pathway of their KEGG reaction, so a group may be only a fragment of its pathway. Arrows are two-way because the pipeline did not curate directions.

reaction | equation | compartment | EC | gene rule | PMID
D-fructose-1,6-bisphosphate D-glyceraldehyde-3-phosphate-lyase (glycerone-phosphate-forming) | D-fructofuranose 1,6-bisphosphate(4-) <-> D-glyceraldehyde 3-phosphate + glycerone phosphate | intracellular | 4.1.2.13 | BSUIS_B0864 or MetaCyc_GJIC_2160_MONOMER or MetaCyc_GJIC_2867_MONOMER | -
D-glyceraldehyde-3-phosphate:NAD+ oxidoreductase (phosphorylating) | H(+) + NADH(2-) + 3-phosphonato-D-glyceroyl phosphate(4-) <-> D-glyceraldehyde 3-phosphate + NAD(+) + phosphate | intracellular | 1.2.1.12, 1.2.1.13, 1.2.1.59 | BSUIS_B1203 or MetaCyc_GJIC_3207_MONOMER | -
D-glyceraldehyde-3-phosphate aldose-ketose-isomerase | glycerone phosphate <-> D-glyceraldehyde 3-phosphate | intracellular | 5.3.1.1 | BSUIS_A1186 or BSUIS_B0862 or MetaCyc_GJIC_2865_MONOMER or MetaCyc_GJIC_1177_MONOMER | -
Sedoheptulose-7-phosphate:D-glyceraldehyde-3-phosphate glycolaldehyde transferase | sedoheptulose 7-phosphate(2-) + D-glyceraldehyde 3-phosphate <-> D-xylulose 5-phosphate(2-) + D-ribose 5-phosphate | intracellular | 2.2.1.1 | BSUIS_B1202 or MetaCyc_GJIC_3206_MONOMER | -
D-ribose-5-phosphate aldose-ketose-isomerase | D-ribulose 5-phosphate(2-) <-> D-ribose 5-phosphate | intracellular | 5.3.1.20, 5.3.1.6 | BSUIS_A1053 or BSUIS_B0863 or MetaCyc_GJIC_2866_MONOMER or MetaCyc_GJIC_1044_MONOMER | -
D-Ribulose-5-phosphate 3-epimerase | D-xylulose 5-phosphate(2-) <-> D-ribulose 5-phosphate(2-) | intracellular | 5.1.3.1 | BSUIS_A0888 or MetaCyc_GJIC_880_MONOMER | -
D-Fructose 6-phosphate:D-glyceraldehyde-3-phosphate glycolaldehyde transferase | D-xylulose 5-phosphate(2-) + D-erythrose 4-phosphate(2-) <-> D-glyceraldehyde 3-phosphate + beta-D-fructofuranose 6-phosphate(2-) | intracellular | 2.2.1.1 | BSUIS_B1202 or MetaCyc_GJIC_3206_MONOMER | -
D-Xylulose 5-phosphate D-glyceraldehyde-3-phosphate-lyase (adding phosphate; acetyl-phosphate-forming) | H2O + acetyl phosphate(2-) + D-glyceraldehyde 3-phosphate <-> D-xylulose 5-phosphate(2-) + phosphate | intracellular | 4.1.2.22, 4.1.2.9 | BSUIS_B0390 or MetaCyc_GJIC_2401_MONOMER | -
D-glyceraldehyde-3-phosphate:NADP+ oxidoreductase (phosphorylating) | H(+) + 3-phosphonato-D-glyceroyl phosphate(4-) + NADPH <-> NADP(+) + D-glyceraldehyde 3-phosphate + phosphate | intracellular | 1.2.1.13, 1.2.1.59 | BSUIS_B1203 | -
(S)-Malate:NADP+ oxidoreductase(oxaloacetate-decarboxylating) | CO(2) + pyruvate + NADPH <-> NADP(+) + (S)-malate | intracellular | 1.1.1.38, 1.1.1.39, 1.1.1.40, 4.1.1.3 | BSUIS_A1060 or MetaCyc_GJIC_1051_MONOMER or MetaCyc_GJIC_1758_MONOMER | -
(S)-malate:NAD+ oxidoreductase | H(+) + NADH(2-) + oxaloacetate <-> NAD(+) + (S)-malate | intracellular | 1.1.1.299, 1.1.1.37, 1.1.1.38 | BSUIS_A1767 | -
(S)-malate:NAD+ oxidoreductase (decarboxylating) | NAD(+) + (S)-malate <-> NADH(2-) + CO(2) + pyruvate | intracellular | 1.1.1.38, 1.1.1.39, 1.1.1.40, 4.1.1.3 | BSUIS_A1060 or MetaCyc_GJIC_1051_MONOMER or MetaCyc_GJIC_1758_MONOMER | -
ATP:oxaloacetate carboxy-lyase (transphosphorylating;phosphoenolpyruvate-forming) | CO(2) + ADP + phosphoenolpyruvate <-> ATP + oxaloacetate | intracellular | 4.1.1.49 | - | -
L-Aspartate:2-oxoglutarate aminotransferase | oxaloacetate + L-glutamate <-> 2-oxoglutarate + L-aspartate(1-) | intracellular | 2.6.1.1 | BSUIS_A1552 or MetaCyc_GJIC_1542_MONOMER | -
L-Alanine:2-oxoglutarate aminotransferase | pyruvate + L-glutamate <-> 2-oxoglutarate + L-alanine zwitterion | intracellular | 2.6.1.2 | BSUIS_A1552 | -
(S)-malate:NADP+ oxidoreductase | H(+) + oxaloacetate + NADPH <-> NADP(+) + (S)-malate | intracellular | 1.1.1.299, 1.1.1.82 | BSUIS_A1767 or MetaCyc_GJIC_1758_MONOMER | -
ATP:pyruvate,phosphate phosphotransferase | pyruvate + ATP + phosphate <-> H(+) + diphosphate(3-) + AMP + phosphoenolpyruvate | intracellular | 2.7.9.1 | BSUIS_A0528 or MetaCyc_GJIC_524_MONOMER | -
D-Fructose-1,6-bisphosphate 1-phosphohydrolase | H2O + D-fructofuranose 1,6-bisphosphate(4-) <-> beta-D-fructofuranose 6-phosphate(2-) + phosphate | intracellular | 3.1.3.11 | BSUIS_A1322 or BSUIS_B0865 or MetaCyc_GJIC_2868_MONOMER or MetaCyc_GJIC_1313_MONOMER | -
Sedoheptulose 1,7-bisphosphate D-glyceraldehyde-3-phosphate-lyase | D-erythrose 4-phosphate(2-) + glycerone phosphate <-> sedoheptulose 1,7-bisphosphate(4-) | intracellular | 4.1.2.-, 4.1.2.13 | BSUIS_B0864 | -
ATP:3-phospho-D-glycerate 1-phosphotransferase | 3-phosphonato-D-glyceroyl phosphate(4-) + ADP <-> 3-phospho-D-glycerate + ATP | intracellular | 2.7.2.3 | BSUIS_B1204 or MetaCyc_GJIC_3208_MONOMER | -

Subsystem: Carbon fixation in photosynthetic organisms